One subsystem of bin_001 (David-Lee86/min-com-choc), a genome-scale metabolic model of an organism or community that the file does not name: 3 reactions and 2 genes.

reaction | equation | compartment | EC | gene rule | PMID
S-(hydroxymethyl)glutathione synthase | formaldehyde + glutathione → S-(hydroxymethyl)glutathione | cytosol | - | - | -
S-(hydroxymethyl)glutathione dehydrogenase | S-(hydroxymethyl)glutathione + NAD(P)+ → S-formylglutathione + NAD(P)H + H+ | cytosol | - | bin_001_contig22_74769_75890_- | -
S-Formylglutathione hydrolase | S-formylglutathione + H2O → H+ + formate + glutathione | cytosol | - | bin_001_contig22_73924_74772_- | -

Genes: bin_001_contig22_74769_75890_-, bin_001_contig22_73924_74772_-

Subsystem: formaldehyde oxidation II (glutathione-dependent)